AOryzifermentans (Anna-cell/mimeco): 1,2-propanediol biosynthesis from lactate (engineered)
Organism: an organism or community that the file does not name
3 reactions and 2 genes.

- NADP + 1,2-Propanediol <-> H+ + NADPH + L-Lactaldehyde in the cytosol. Propane-1,2-diol:NADP+ oxidoreductase (EC 1.1.1.55), encoded by WP_089179168.1. KEGG R02259, R02577; MetaNetX MNXR107414.
- NADP + (2S)-propane-1,2-diol <-> H+ + NADPH + L-Lactaldehyde in the cytosol. Propane-1,2-diol:NAD+ 1-oxidoreductase (EC 1.1.1.55), encoded by WP_089178726.1 or WP_089179168.1.
- NADP + 1,2-Propanediol <-> H+ + NADPH + Lactaldehyde in the cytosol. Propane-1,2-diol:NAD+ 1-oxidoreductase (EC 1.1.1.55), encoded by WP_089178726.1 or WP_089179168.1. KEGG R02259, R02577; MetaNetX MNXR107414.